De Novo Triacylglycerol Biosynthesis TG(a-21:0/a-15:0/i-21:0) (SMP0103222, PW104262)

Organism: Mus musculus
Category: Metabolic
Propagated by homology from PW039200

Steps
1. NADH + Dihydroxyacetone phosphate + Hydrogen Ion => NAD + Glycerol 3-phosphate; catalyst: Glycerol-3-phosphate dehydrogenase [NAD(+)], cytoplasmic (Gpd1)
2. Anteisoheneicosanoyl-CoA + Glycerol 3-phosphate => Coenzyme A + LPA(a-21:0/0:0); catalyst: Glycerol-3-phosphate acyltransferase 1, mitochondrial (Gpam)
3. Transport: LPA(a-21:0/0:0) [Mitochondrial Outer Membrane] => LPA(a-21:0/0:0) [Endoplasmic Reticulum Membrane]
4. Anteisopentadecanoyl-CoA + LPA(a-21:0/0:0) => Coenzyme A + PA(a-21:0/a-15:0); catalyst: 1-acyl-sn-glycerol-3-phosphate acyltransferase beta (Agpat2)
5. Water + PA(a-21:0/a-15:0) => DG(a-21:0/a-15:0/0:0) + Phosphate; catalyst: Phosphatidate phosphatase LPIN1 (Lpin1)
6. DG(a-21:0/a-15:0/0:0) + Isoheneicosanoyl-CoA => Coenzyme A + TG(a-21:0/a-15:0/i-21:0); catalyst: Diacylglycerol O-acyltransferase 1 (Dgat1)

Linked pathways
Glycolysis via Dihydroxyacetone phosphate

Proteins
Diacylglycerol O-acyltransferase 1 (Dgat1, Q9Z2A7); Glycerol-3-phosphate acyltransferase 1, mitochondrial (Gpam, Q61586); Phosphatidate phosphatase LPIN1 (Lpin1, Q91ZP3); 1-acyl-sn-glycerol-3-phosphate acyltransferase beta (Agpat2, Q8K3K7); Glycerol-3-phosphate dehydrogenase [NAD(+)], cytoplasmic (Gpd1, P13707)

Metabolites
Anteisoheneicosanoyl-CoA; Anteisopentadecanoyl-CoA; Coenzyme A; DG(a-21:0/a-15:0/0:0); Dihydroxyacetone phosphate; Glycerol 3-phosphate; Hydrogen Ion; Isoheneicosanoyl-CoA; LPA(a-21:0/0:0); NAD; NADH; PA(a-21:0/a-15:0); Phosphate; TG(a-21:0/a-15:0/i-21:0); Water

Description
A triglyceride (TG, triacylglycerol, TAG, or triacylglyceride) is an ester derived from glycerol and three fatty acids. Triglycerides are the main constituents of body fat in humans and other animals, as well as vegetable fat. They are also present in the blood to enable the bidirectional transference of adipose fat and blood glucose from the liver, and are a major component of human skin oils (Wikipedia). De novo biosynthesis of triglycerides is also known as the phosphatidic acid pathway, and it is mainly associated with the liver and adipose tissue. All membrane-localized enzymes are coloured dark green in the image. First, dihydroxyacetone phosphate (or glycerone phosphate) from glycolysis is used by the cytosolic enzyme glycerol-3-phosphate dehydrogenase [NAD(+)] to synthesize sn-glycerol 3-phosphate. Second, the mitochondrial outer membrane enzyme glycerol-3-phosphate acyltransferase esterifies an acyl-group to the sn-1 position of sn-glycerol 3-phosphate to form 1-acyl-sn-glycerol 3-phosphate (lysophosphatidic acid or LPA). The next three steps are localized to the endoplasmic reticulum membrane. The enzyme 1-acyl-sn-glycerol-3-phosphate acyltransferase converts LPA into phosphatidic acid (1,2-diacyl-sn-glycerol 3-phosphate) by esterifying an acyl-group to the sn-2 position of the glycerol backbone. Next, magnesium-dependent phosphatidate phosphatase catalyzes the conversion of phosphatidic acid into diacylglycerol. Last, the enzyme diacylglycerol O-acyltransferase synthesizes triacylglycerol from diacylglycerol and a fatty acyl-CoA.

References
PMID 8944226